One subsystem of Klebsiella (TobyL98/RP2_gutFBA), a genome-scale metabolic model of Klebsiella pneumoniae subsp. pneumoniae MGH 78578: 9 reactions and 4 genes.

1. Beta-2-1 fructan degradation, extracellular
   2 Water + Kestose (2 fru, 1 glc inulin-type fructo-oligosaccharide) => 2 D-Fructose + D-glucose  (extracellular space)

2. Beta-2-1 fructan degradation, extracellular
   4 Water + Kestopentaose (4 fru, 1 glc inulin-type fructo-oligosaccharide) => 4 D-Fructose + D-glucose  (extracellular space)

3. Beta-2-1 fructan degradation, extracellular
   3 Water + Kestotetraose (3 fru, 1 glc inulin-type fructo-oligosaccharide) => 3 D-Fructose + D-glucose  (extracellular space)

4. Alpha-galactosidase (EC 3.2.1.22)
   Water + mannotriose (beta-1,4) <=> D-Galactose + Melibiose  (cytosol)
   Genes: 272620.3.peg.4245 or 272620.3.peg.4524

5. a-galactosidase (stachyose)
   Water + Stachyose <=> D-Galactose + Raffinose  (cytosol)
   Genes: 272620.3.peg.4245 or 272620.3.peg.4524

6. Raffinose galactohydrolase, EC 3.2.1, 3.2.1.22
   Water + Raffinose => D-Galactose + Sucrose  (cytosol)
   Genes: 272620.3.peg.4245 or 272620.3.peg.4524

7. sucrose hydrolyzing enzyme, EC 2.4.1.10, 2.4.1.4, 2.4.1.9
   Water + Sucrose => D-glucose + D-Fructose  (cytosol)

8. raffinose hydrolyzing enzyme, EC 3.2.1.26
   Water + Raffinose => D-Fructose + Melibiose  (cytosol)
   Genes: 272620.3.peg.3264 or 272620.3.peg.518

9. a-galactosidase (melibiose), EC 3.2.1.22
   Water + Melibiose => D-glucose + D-Galactose  (cytosol)
   Genes: 272620.3.peg.4245 or 272620.3.peg.4524

Subsystem: Plant polysaccharide degradation